workspace (SysBioChalmers/LiverCellMetabolismSimulation): beta-Alanine metabolism
Organism: Homo sapiens
13 reactions and 17 genes.

1. HMR_4078, EC 1.5.3.17
   H2O + O2 + spermine → 3-amino-propanal + H2O2 + spermidine  (cytosol)

2. Aldehyde Dehydrogenase (NAD+), EC 1.2.1.3
   3-amino-propanal + H2O + NADP+ → beta-alanine + H+ + NADPH  (cytosol)
   Genes: ALDH3A2 or ALDH2 or ALDH1B1 or ALDH9A1 or ALDH7A1

3. HMR_4425, EC 6.3.2.11
   ATP + beta-alanine + histidine → AMP + carnosine + PPi  (cytosol)
   Genes: CARNS1

4. HMR_4427, EC 3.4.13.3, 3.4.13.20
   carnosine + H2O → beta-alanine + histidine  (cytosol)
   Genes: CNDP2 or CNDP1

5. HMR_7993, EC 1.2.1.3
   3-amino-propanal + H2O + NAD+ → beta-alanine + H+ + NADH  (cytosol)
   Genes: ALDH3A2 or ALDH2 or ALDH1B1 or ALDH9A1 or ALDH7A1

6. HMR_7991
   H2O + O2 + spermidine → 1,3-diaminopropane + 4-aminobutanal + H2O2  (cytosol)

7. HMR_7992, EC 1.4.3.6, 1.4.3.21, 1.4.3.22
   1,3-diaminopropane + H2O + O2 → 3-amino-propanal + H2O2 + NH3  (cytosol)
   Genes: AOC1 or AOC3 or AOC2

8. HMR_4689
   4-aminobutanal + H2O + NAD+ → 4-aminobutyrate + H+ + NADH  (cytosol)
   Genes: ALDH9A1

9. HMR_4174, EC 4.1.1.11, 4.1.1.15
   aspartate → beta-alanine + CO2  (cytosol)
   Genes: GAD1 or GAD2

10. HMR_4330, EC 2.6.1.55, 2.6.1.19
   3-oxopropanoate + glutamate ⇌ AKG + beta-alanine  (mitochondrion)
   Genes: ABAT

11. HMR_4347, EC 3.5.1.6
   3-ureidopropionate + H2O → beta-alanine + CO2 + NH3  (cytosol)
   Genes: UPB1

12. HMR_4688, EC 1.2.1.3, 1.2.1.19
   4-aminobutanal + H2O + NAD+ → 4-aminobutyrate + H+ + NADH  (mitochondrion)
   Genes: ALDH3A2 or ALDH2 or ALDH1B1 or ALDH9A1 or ALDH7A1

13. HMR_4735, EC 4.2.1.17
   acrylyl-CoA + H2O ⇌ 3-hydroxypropionyl-CoA  (mitochondrion)
   Genes: HADHA or ECHS1

Genes: ALDH3A2, ALDH2, ALDH1B1, ALDH9A1, ALDH7A1, GAD1, GAD2, ABAT, UPB1, CARNS1, CNDP2, CNDP1, HADHA, ECHS1, AOC1, AOC3, AOC2